Gut microbiome atlas model msp_0054: Biotin metabolism
Organism: Bacteroides nordii (metagenomic species pangenome msp_0054)
5 reactions.
The model file names no subsystems; reactions are grouped by the subsystem or pathway that their identifiers have in BiGG, VMH, KEGG or MetaCyc, so a group may be only a fragment of its pathway.

- PPi + Biotinyl-5-AMP => ATP + H+ + BIOT in the cytosol. Biotin:CoA ligase (AMP-forming) (EC 6.2.1.11, 6.3.4.9, 6.3.4.10, 6.3.4.11, 6.3.4.15), no gene assigned.
- ATP + CO2 + 7-8-Diaminononanoate => ADP + Phosphate + 3 H+ + Dethiobiotin in the cytosol. 7,8-Diaminononanoate:carbon-dioxide cyclo-ligase (EC 6.3.3.3), no gene assigned.
- L-Alanine + H+ + Pimeloyl-CoA => CoA + CO2 + 8-Amino-7-oxononanoate in the cytosol. 6-Carboxyhexanoyl-CoA:L-alanine C-carboxyhexanoyltransferase (EC 2.3.1.47), no gene assigned.
- 7-8-Diaminononanoate + S-Adenosyl-4-methylthio-2-oxobutanoate => S-Adenosyl-L-methionine + 8-Amino-7-oxononanoate in the cytosol. S-Adenosyl-L-methionine:8-amino-7-oxononanoate aminotransferase (EC 2.6.1.62), no gene assigned.
- Biotinyl-5-AMP + Apo-[carboxylase] => AMP + Holo-[carboxylase] in the cytosol. Biotinyl-5'-AMP:apo-[carboxylase] ligase (AMP-forming) (EC 6.3.4.9, 6.3.4.10, 6.3.4.11, 6.3.4.15), no gene assigned.